Transport reactions in Homo sapiens (part 12 of 23)
Subsystem of Generic genome-scale metabolic model of Homo sapiens (QuantitativeBiology/ai-hackathon-humangem), a genome-scale metabolic model of Homo sapiens. It holds 4018 reactions and 538 genes.

reaction | equation | compartment | EC | gene rule | PMID
MAR11955: Assumed Passive Diffusion into Extracellular Space | aminoacetone [extracellular] <=> aminoacetone [cytosol] | several | - | - | -
MAR03959: transport of O2- (cytosol to extracellular) | O2- [cytosol] <=> O2- [extracellular] | several | - | - | -
MAR03964: ATP phosphohydrolase | ATP + H2O => ADP + H+ + Pi | cytosol | - | - | -
MAR03987: transport of chitobiose (extracellular to lysosome) | chitobiose [extracellular] => chitobiose [lysosome] | several | - | - | 17267599
MAR04062: transport of pyridoxal (cytosol to extracellular) | pyridoxal [cytosol] <=> pyridoxal [extracellular] | several | - | - | 14977409, 4469603
MAR04063: transport of pyridoxal-phosphate (cytosol to extracellular) | pyridoxal-phosphate [cytosol] <=> pyridoxal-phosphate [extracellular] | several | - | - | 14977409
MAR04249: transport of xanthurenate (cytosol to extracellular) | xanthurenate [cytosol] <=> xanthurenate [extracellular] | several | - | - | 18124509, 6027578
MAR04266: transport of nicotinamide D-ribonucleotide (cytosol to mitochondria) | nicotinamide D-ribonucleotide [cytosol] <=> nicotinamide D-ribonucleotide [mitochondria] | several | - | - | -
MAR04271: NADPH:NAD+ oxidoreductase | H+ [inner mitochondria] + NADH [mitochondria] + NADP+ [mitochondria] => H+ [mitochondria] + NAD+ [mitochondria] + NADPH [mitochondria] | several | 1.6.1.1, 7.1.1.1 | NNT | 10216162, 12223207
MAR04274: transport of deamido-NAD (cytosol to nucleus) | deamido-NAD [cytosol] <=> deamido-NAD [nucleus] | several | - | - | -
MAR04277: transport of NH3 (cytosol to nucleus) | NH3 [cytosol] <=> NH3 [nucleus] | several | - | - | -
MAR04312: transport of D-glucitol (cytosol to extracellular) | D-glucitol [cytosol] <=> D-glucitol [extracellular] | several | - | ARCN1 or COPE or COPG2 or COPG1 | -
MAR04313: transport of D-glucitol (cytosol to Golgi apparatus) | D-glucitol [cytosol] <=> D-glucitol [Golgi apparatus] | several | - | ARCN1 or COPE or COPG2 or COPG1 | -
MAR04314: transport of D-glucitol (cytosol to lysosome) | D-glucitol [cytosol] <=> D-glucitol [lysosome] | several | - | ARCN1 or COPE or COPG2 or COPG1 | -
MAR04432: transport of methylimidazoleacetic acid (cytosol to extracellular) | methylimidazoleacetic acid [cytosol] <=> methylimidazoleacetic acid [extracellular] | several | - | - | -
MAR04469: transport of hydroxypyruvate (cytosol to peroxisome) | hydroxypyruvate [cytosol] <=> hydroxypyruvate [peroxisome] | several | - | PXMP2 | 19352492
MAR04535: transport of CMP-N-acetylneuraminate (cytosol to nucleus) | CMP-N-acetylneuraminate [cytosol] <=> CMP-N-acetylneuraminate [nucleus] | several | - | - | -
MAR04538: transport of 4alpha-hydroxytetrahydrobiopterin (cytosol to nucleus) | 4alpha-hydroxytetrahydrobiopterin [cytosol] <=> 4alpha-hydroxytetrahydrobiopterin [nucleus] | several | - | - | -
MAR04645: Transport of Acetylcarnitine from Peroxisomes to Cytosol | O-acetylcarnitine [peroxisome] <=> O-acetylcarnitine [cytosol] | several | - | SLC25A20 | 10486279, 11257506
MAR00060: O-Acetylcarnintine Transport into Mitochondria via Diffusion | O-acetylcarnitine [cytosol] <=> O-acetylcarnitine [mitochondria] | several | 3.1.3.2 | SLC25A20 | 14598172, 977593
MAR09912: Transport of O-Acetylcarnitine | Na+ [cytosol] + O-acetylcarnitine [cytosol] <=> Na+ [extracellular] + O-acetylcarnitine [extracellular] | several | - | SLC22A5 | -
MAR11250: Transport of Acetyl Carnitine | O-acetylcarnitine [extracellular] <=> O-acetylcarnitine [cytosol] | several | - | - | -
MAR04684: transport of phenylacetaldehyde (cytosol to mitochondria) | H+ [inner mitochondria] + phenylacetaldehyde [cytosol] => H+ [mitochondria] + phenylacetaldehyde [mitochondria] | several | - | - | -
MAR11296: Intracellular Transport of Pacald | phenylacetaldehyde [cytosol] <=> phenylacetaldehyde [mitochondria] | several | - | - | -
MAR04720: transport of pantetheine (cytosol to mitochondria) | pantetheine [cytosol] <=> pantetheine [mitochondria] | several | - | - | -
MAR04729: transport of N-pantothenoylcysteine (cytosol to mitochondria) | N-pantothenoylcysteine [cytosol] <=> N-pantothenoylcysteine [mitochondria] | several | - | - | -
MAR04754: transport of protoporphyrinogen IX (cytosol to mitochondria) | protoporphyrinogen IX [cytosol] => protoporphyrinogen IX [mitochondria] | several | - | - | -
MAR04756: transport of protoporphyrin (cytosol to mitochondria) | protoporphyrin [cytosol] <=> protoporphyrin [mitochondria] | several | - | - | -
MAR04760: transport of heme (cytosol to mitochondria) | heme [cytosol] <=> heme [mitochondria] | several | - | - | 17785948
MAR04782: Transport of Dimethylnonanoylcarnitine from Peroxisomes to Cytosol | 4,8-dimethylnonanoylcarnitine [peroxisome] <=> 4,8-dimethylnonanoylcarnitine [cytosol] | several | - | SLC25A20 | 11001805, 10486279, 11257506
MAR04793: Transport of Docosapentenoylcoa into Peroxisomes | (4Z,7Z,10Z,13Z,16Z)-docosapentaenoyl-CoA [cytosol] + ATP [cytosol] + H2O [cytosol] => (4Z,7Z,10Z,13Z,16Z)-docosapentaenoyl-CoA [peroxisome] + ADP [cytosol] + H+ [cytosol] + Pi [cytosol] | several | - | ABCD1 and ABCD2 | 18854420
MAR04803: Transport of 13-Docosenoylcoa into Peroxisomes | ATP [cytosol] + H2O [cytosol] + 13-docosenoyl-CoA [cytosol] => ADP [cytosol] + H+ [cytosol] + Pi [cytosol] + 13-docosenoyl-CoA [peroxisome] | several | - | ABCD1 and ABCD2 | 18854420
MAR04811: Transport of Behenoylcoa into Peroxisomes | ATP [cytosol] + docosanoyl-CoA [cytosol] + H2O [cytosol] => ADP [cytosol] + docosanoyl-CoA [peroxisome] + H+ [cytosol] + Pi [cytosol] | several | - | ABCD1 and ABCD2 | 18854420
MAR04846: transport of AMP and ATP (cytosol to endoplasmic reticulum) | AMP [cytosol] + ATP [endoplasmic reticulum] <=> AMP [endoplasmic reticulum] + ATP [cytosol] | several | - | - | 14598172, 18406340, 9759482
MAR04847: transport of adenine (cytosol to extracellular) | adenine [cytosol] <=> adenine [extracellular] | several | - | SLC29A2 | 12838422, 168203, 3728675, 8438778, 12006583, 14747464, 16595656, 17187757, 17279066, 6778226, 7479738, 7419607, 1260500
MAR04850: transport of dUMP (cytosol to mitochondria) | dUMP [mitochondria] => dUMP [cytosol] | several | - | - | 12657464, 14519855, 16194150
MAR07859: transport of dUMP (cytosol to nucleus) | dUMP [cytosol] <=> dUMP [nucleus] | several | - | - | -
MAR20151 | CTP [cytosol] + dUMP [mitochondria] <=> CTP [mitochondria] + dUMP [cytosol] | several | - | SLC25A36 | 25320081
MAR20132 | CDP [mitochondria] + CTP [cytosol] <=> CDP [cytosol] + CTP [mitochondria] | several | - | SLC25A36 | 25320081
MAR20152 | CDP [cytosol] + UTP [mitochondria] <=> CDP [mitochondria] + UTP [cytosol] | several | - | SLC25A33 | 25320081
MAR04947: transport of UTP (cytosol to extracellular) | UTP [cytosol] <=> UTP [extracellular] | several | - | - | 179827, 9305892
MAR07796: transport of UTP (cytosol to nucleus) | UTP [cytosol] <=> UTP [nucleus] | several | - | - | -
MAR20146 | CTP [cytosol] + UTP [mitochondria] <=> CTP [mitochondria] + UTP [cytosol] | several | - | SLC25A36 or SLC25A33 | 25320081
MAR20133 | CMP [mitochondria] + CTP [cytosol] <=> CMP [cytosol] + CTP [mitochondria] | several | - | SLC25A36 | 25320081
MAR20134 | CTP [cytosol] + dCTP [mitochondria] <=> CTP [mitochondria] + dCTP [cytosol] | several | - | SLC25A36 | 25320081
MAR20135 | CTP [cytosol] + dCDP [mitochondria] <=> CTP [mitochondria] + dCDP [cytosol] | several | - | SLC25A36 | 25320081
MAR20136 | CTP [cytosol] + dCMP [mitochondria] <=> CTP [mitochondria] + dCMP [cytosol] | several | - | SLC25A36 | 25320081
MAR20137 | CTP [cytosol] + GTP [mitochondria] <=> CTP [mitochondria] + GTP [cytosol] | several | - | SLC25A36 | 25320081
MAR20138 | CTP [cytosol] + GDP [mitochondria] <=> CTP [mitochondria] + GDP [cytosol] | several | - | SLC25A36 | 25320081
MAR20139 | CTP [cytosol] + GMP [mitochondria] <=> CTP [mitochondria] + GMP [cytosol] | several | - | SLC25A36 | 25320081
MAR20140 | CTP [cytosol] + dGTP [mitochondria] <=> CTP [mitochondria] + dGTP [cytosol] | several | - | SLC25A36 | 25320081
MAR20141 | CTP [cytosol] + dGDP [mitochondria] <=> CTP [mitochondria] + dGDP [cytosol] | several | - | SLC25A36 | 25320081
MAR20142 | CTP [cytosol] + dGMP [mitochondria] <=> CTP [mitochondria] + dGMP [cytosol] | several | - | SLC25A36 | 25320081
MAR20143 | CTP [cytosol] + ITP [mitochondria] <=> CTP [mitochondria] + ITP [cytosol] | several | - | SLC25A36 | 25320081
MAR20144 | CTP [cytosol] + IDP [mitochondria] <=> CTP [mitochondria] + IDP [cytosol] | several | - | SLC25A36 | 25320081
MAR20145 | CTP [cytosol] + IMP [mitochondria] <=> CTP [mitochondria] + IMP [cytosol] | several | - | SLC25A36 | 25320081
MAR20147 | CTP [cytosol] + UDP [mitochondria] <=> CTP [mitochondria] + UDP [cytosol] | several | - | SLC25A36 | 25320081
MAR20148 | CTP [cytosol] + UMP [mitochondria] <=> CTP [mitochondria] + UMP [cytosol] | several | - | SLC25A36 | 25320081
MAR20149 | CTP [cytosol] + dUTP [mitochondria] <=> CTP [mitochondria] + dUTP [cytosol] | several | - | SLC25A36 | 25320081
MAR20150 | CTP [cytosol] + dUDP [mitochondria] <=> CTP [mitochondria] + dUDP [cytosol] | several | - | SLC25A36 | 25320081
MAR20164 | CTP [cytosol] <=> CTP [mitochondria] | several | - | SLC25A36 or SLC25A33 | 25320081
MAR07858: transport of dUDP (cytosol to nucleus) | dUDP [cytosol] <=> dUDP [nucleus] | several | - | - | -
MAR20163 | dUTP [cytosol] + UTP [mitochondria] <=> dUTP [mitochondria] + UTP [cytosol] | several | - | SLC25A33 | 25320081
MAR20153 | dCTP [cytosol] + UTP [mitochondria] <=> dCTP [mitochondria] + UTP [cytosol] | several | - | SLC25A33 | 25320081
MAR20154 | dCDP [cytosol] + UTP [mitochondria] <=> dCDP [mitochondria] + UTP [cytosol] | several | - | SLC25A33 | 25320081
MAR20155 | GTP [cytosol] + UTP [mitochondria] <=> GTP [mitochondria] + UTP [cytosol] | several | - | SLC25A33 | 25320081
MAR20156 | GDP [cytosol] + UTP [mitochondria] <=> GDP [mitochondria] + UTP [cytosol] | several | - | SLC25A33 | 25320081
MAR20157 | dGTP [cytosol] + UTP [mitochondria] <=> dGTP [mitochondria] + UTP [cytosol] | several | - | SLC25A33 | 25320081
MAR20158 | dGDP [cytosol] + UTP [mitochondria] <=> dGDP [mitochondria] + UTP [cytosol] | several | - | SLC25A33 | 25320081
MAR20159 | ITP [cytosol] + UTP [mitochondria] <=> ITP [mitochondria] + UTP [cytosol] | several | - | SLC25A33 | 25320081
MAR07897: transport of ITP (cytosol to mitochondria) | ITP [cytosol] <=> ITP [mitochondria] | several | - | - | -
MAR20160 | dTTP [cytosol] + UTP [mitochondria] <=> dTTP [mitochondria] + UTP [cytosol] | several | - | SLC25A33 | 25320081
MAR08301: Transport of dTTP into Mitochondria | dTTP [cytosol] <=> dTTP [mitochondria] | several | - | SLC25A33 | 25320081
MAR20161 | dTDP [cytosol] + UTP [mitochondria] <=> dTDP [mitochondria] + UTP [cytosol] | several | - | SLC25A33 | 25320081
MAR20162 | UDP [cytosol] + UTP [mitochondria] <=> UDP [mitochondria] + UTP [cytosol] | several | - | SLC25A33 | 25320081
MAR20166 | UTP [cytosol] <=> UTP [mitochondria] | several | - | SLC25A36 or SLC25A33 | 25320081
MAR00917: transport of UMP (cytosol to Golgi apparatus) | UMP [cytosol] => UMP [Golgi apparatus] | several | - | - | -
MAR00918: transport of UDP-galactose and UMP (cytosol to Golgi apparatus) | UDP-galactose [cytosol] + UMP [Golgi apparatus] <=> UDP-galactose [Golgi apparatus] + UMP [cytosol] | several | - | SLC35B4 | -
MAR04125: transport of UDP-xylose and UMP (cytosol to Golgi apparatus) | UDP-xylose [cytosol] + UMP [Golgi apparatus] <=> UDP-xylose [Golgi apparatus] + UMP [cytosol] | several | - | - | -
MAR04126: transport of UDP-xylose and UMP (cytosol to endoplasmic reticulum) | UDP-xylose [endoplasmic reticulum] + UMP [cytosol] => UDP-xylose [cytosol] + UMP [endoplasmic reticulum] | several | - | - | 9759482
MAR04879: transport of UDP-glucose and UMP (cytosol to endoplasmic reticulum) | UDP-glucose [cytosol] + UMP [endoplasmic reticulum] <=> UDP-glucose [endoplasmic reticulum] + UMP [cytosol] | several | - | - | 9759482
MAR04878: transport of UDP-glucose (cytosol to endoplasmic reticulum) | UDP-glucose [cytosol] <=> UDP-glucose [endoplasmic reticulum] | several | - | - | 7050120
MAR04880: transport of UDP-glucuronate and UMP (cytosol to endoplasmic reticulum) | UDP-glucuronate [cytosol] + UMP [endoplasmic reticulum] <=> UDP-glucuronate [endoplasmic reticulum] + UMP [cytosol] | several | - | SLC35D1 | 9759482
MAR04123: transport of UDP-glucuronate (cytosol to endoplasmic reticulum) | UDP-glucuronate [cytosol] <=> UDP-glucuronate [endoplasmic reticulum] | several | - | - | 16611737, 18307097
MAR07204: transport of UDP-glucuronate and UMP (cytosol to Golgi apparatus) | UDP-glucuronate [cytosol] + UMP [Golgi apparatus] <=> UDP-glucuronate [Golgi apparatus] + UMP [cytosol] | several | - | - | -
MAR07433: transport of UDP-N-acetyl-D-galactosamine and UMP (cytosol to Golgi apparatus) | UDP-N-acetyl-D-galactosamine [cytosol] + UMP [Golgi apparatus] <=> UDP-N-acetyl-D-galactosamine [Golgi apparatus] + UMP [cytosol] | several | - | SLC35A2 | -
MAR07434: transport of UDP-N-acetylglucosamine and UMP (cytosol to Golgi apparatus) | UDP-N-acetylglucosamine [cytosol] + UMP [Golgi apparatus] <=> UDP-N-acetylglucosamine [Golgi apparatus] + UMP [cytosol] | several | - | SLC35D2 | -
MAR07715: transport of UMP (cytosol to lysosome) | UMP [cytosol] <=> UMP [lysosome] | several | - | - | -
MAR08369: transport of UDP-N-acetyl-D-galactosamine (cytosol to endoplasmic reticulum) | UDP-N-acetyl-D-galactosamine [cytosol] + UMP [endoplasmic reticulum] <=> UDP-N-acetyl-D-galactosamine [endoplasmic reticulum] + UMP [cytosol] | several | - | SLC35D1 | -
MAR08857: transport of UDP-glucose and UMP (cytosol to Golgi apparatus) | UDP-glucose [cytosol] + UMP [Golgi apparatus] <=> UDP-glucose [Golgi apparatus] + UMP [cytosol] | several | - | SLC35D2 | -
MAR08859: transport of UMP (cytosol to endoplasmic reticulum) | UMP [cytosol] <=> UMP [endoplasmic reticulum] | several | - | - | -
MAR04881: transport of UDP-N-acetylglucosamine and UMP (cytosol to endoplasmic reticulum) | UDP-N-acetylglucosamine [cytosol] + UMP [endoplasmic reticulum] => UDP-N-acetylglucosamine [endoplasmic reticulum] + UMP [cytosol] | several | - | SLC35D2 | 12759756, 17466261, 9759482
MAR06385: transport of UDP-galactose and UMP (cytosol to endoplasmic reticulum) | UDP-galactose [cytosol] + UMP [endoplasmic reticulum] => UDP-galactose [endoplasmic reticulum] + UMP [cytosol] | several | - | SLC35A2 | 12759756
MAR09838: Transport of IMP | IMP [extracellular] <=> IMP [cytosol] | several | - | - | -
MAR08909: transport of IDP (cytosol to nucleus) | IDP [cytosol] <=> IDP [nucleus] | several | - | - | -
MAR07795: transport of ITP (cytosol to nucleus) | ITP [cytosol] <=> ITP [nucleus] | several | - | - | -
MAR07898: transport of ITP (cytosol to extracellular) | ITP [cytosol] <=> ITP [extracellular] | several | - | - | -
MAR08492: transport of dGMP (cytosol to lysosome) | dGMP [cytosol] <=> dGMP [lysosome] | several | - | - | -
MAR13085: transport of dGMP (cytosol to nucleus) | dGMP [cytosol] <=> dGMP [nucleus] | several | - | - | -
MAR07862: transport of dGTP (cytosol to nucleus) | dGTP [cytosol] <=> dGTP [nucleus] | several | - | - | -
MAR07331: transport of GMP (cytosol to Golgi apparatus) | GMP [cytosol] <=> GMP [Golgi apparatus] | several | - | - | -
MAR07733: transport of GDP-L-fucose and GMP (cytosol to Golgi apparatus) | GDP-L-fucose [cytosol] + GMP [Golgi apparatus] <=> GDP-L-fucose [Golgi apparatus] + GMP [cytosol] | several | - | SLC35C1 | -
MAR07727: transport of GMP (cytosol to lysosome) | GMP [cytosol] <=> GMP [lysosome] | several | - | - | -
MAR08894: transport of GMP (cytosol to nucleus) | GMP [cytosol] <=> GMP [nucleus] | several | - | - | -
MAR08490: transport of dCMP (cytosol to lysosome) | dCMP [cytosol] <=> dCMP [lysosome] | several | - | - | -
MAR09824: Transport of dCMP | dCMP [extracellular] <=> dCMP [cytosol] | several | - | - | -
MAR13075: DCMPtm | dCMP [mitochondria] <=> dCMP [cytosol] | several | - | - | -
MAR07860: transport of dCTP (cytosol to nucleus) | dCTP [cytosol] <=> dCTP [nucleus] | several | - | - | -
MAR04856: alpha-D-Glucose 6-phosphate ketol-isomerase | glucose-6-phosphate [cytosol] <=> glucose-6-phosphate [endoplasmic reticulum] | several | - | SLC37A4 | 11879177, 12062448
MAR04870: transport of malonate (cytosol to mitochondria) | malonate [cytosol] + Pi [mitochondria] => malonate [mitochondria] + Pi [cytosol] | several | - | SLC25A10 | 14598172, 10585886, 4424886, 4441366, 5099217, 8329439
MAR04873: transport of NH3 (cytosol to extracellular) | NH3 [cytosol] <=> NH3 [extracellular] | several | - | RHAG or RHBG or RHCG | 3888072, 24077989
MAR04874: transport of NH3 (cytosol to mitochondria) | NH3 [cytosol] <=> NH3 [mitochondria] | several | - | - | 3888072, 3735402, 20132793, 34292591
MAR04876: transport of ribose-5-phosphate (cytosol to endoplasmic reticulum) | ribose-5-phosphate [cytosol] <=> ribose-5-phosphate [endoplasmic reticulum] | several | - | - | -
MAR04877: transport of ribulose-5-phosphate (cytosol to endoplasmic reticulum) | ribulose-5-phosphate [cytosol] <=> ribulose-5-phosphate [endoplasmic reticulum] | several | - | - | 16756494
MAR04882: transport of uracil (cytosol to extracellular) | uracil [cytosol] <=> uracil [extracellular] | several | - | SLC29A2 | 12838422, 168203, 3728675, 8438778, 12006583, 14747464, 16595656, 17187757, 17279066, 6778226, 7479738, 7419607, 1260500
MAR04883: transport of H2O (cytosol to endoplasmic reticulum) | H2O [cytosol] <=> H2O [endoplasmic reticulum] | several | - | - | 3888072, 4684694
MAR04885: transport of H2O (cytosol to extracellular) | H2O [cytosol] <=> H2O [extracellular] | several | - | AQP6 or SLC5A1 or AQP8 or AQP10 or AQP5 or AQP7 or AQP3 or AQP2 or AQP4 or AQP1 | 3888072, 4684694
MAR04887: transport of H2O (cytosol to lysosome) | H2O [cytosol] => H2O [lysosome] | several | - | - | 3888072, 4684694
MAR04888: transport of H2O (cytosol to mitochondria) | H2O [cytosol] <=> H2O [mitochondria] | several | - | AQP8 | 3888072, 4684694
MAR04890: transport of H2O (cytosol to peroxisome) | H2O [cytosol] <=> H2O [peroxisome] | several | - | - | 3888072, 4684694
MAR04892: transport of H2O (cytosol to Golgi apparatus) | H2O [cytosol] <=> H2O [Golgi apparatus] | several | - | - | -
MAR04893: transport of H2O (cytosol to nucleus) | H2O [cytosol] <=> H2O [nucleus] | several | - | - | -
MAR04894: transport of O2 (cytosol to endoplasmic reticulum) | O2 [cytosol] <=> O2 [endoplasmic reticulum] | several | - | - | -
MAR04896: transport of O2 (cytosol to extracellular) | O2 [cytosol] <=> O2 [extracellular] | several | - | - | -
MAR04898: transport of O2 (cytosol to mitochondria) | O2 [cytosol] <=> O2 [mitochondria] | several | - | - | -
MAR04900: transport of O2 (cytosol to peroxisome) | O2 [cytosol] <=> O2 [peroxisome] | several | - | - | -
MAR04902: transport of O2 (cytosol to Golgi apparatus) | O2 [cytosol] <=> O2 [Golgi apparatus] | several | - | - | -
MAR04903: transport of O2 (cytosol to lysosome) | O2 [cytosol] <=> O2 [lysosome] | several | - | - | -
MAR04904: transport of O2 (cytosol to nucleus) | O2 [cytosol] <=> O2 [nucleus] | several | - | - | -
MAR04905: transport of ATP and Pi (cytosol to mitochondria) | ATP [cytosol] + Pi [mitochondria] => ATP [mitochondria] + Pi [cytosol] | several | - | - | 8132483
MAR04906: ATP:ADP phosphatransferase | ADP [endoplasmic reticulum] + ATP [cytosol] => ADP [cytosol] + ATP [endoplasmic reticulum] | several | - | NME3 or NME4 or NME7 or AK9 or NME6 or NME1 or NME2 | 1459, 18406340, 8132483, 14598172
MAR04907: ATP:ADP phosphatransferase | ADP [lysosome] + ATP [cytosol] => ADP [cytosol] + ATP [lysosome] | several | - | NME3 or NME4 or NME7 or AK9 or NME6 or NME1 or NME2 | 1459, 18406340, 8132483, 14598172
MAR04908: ATP:ADP phosphatransferase | ADP [cytosol] + ATP [peroxisome] <=> ADP [peroxisome] + ATP [cytosol] | several | - | NME3 or NME4 or NME7 or AK9 or NME6 or NME1 or NME2 | 1459, 18406340, 8132483, 14598172
MAR04910: transport of Na+ and Pi (cytosol to extracellular) | 3 Na+ [extracellular] + Pi [extracellular] => 3 Na+ [cytosol] + Pi [cytosol] | several | - | SLC17A2 or SLC17A3 or SLC17A1 or SLC34A1 or SLC17A4 or SLC34A2 or SLC20A1 or SLC20A2 | 12750889, 12759754, 12806205, 12811560
MAR04912: transport of Na+ and Pi (cytosol to extracellular) | 2 Na+ [extracellular] + Pi [extracellular] => 2 Na+ [cytosol] + Pi [cytosol] | several | - | SLC20A1 or SLC20A2 or SLC34A3 | -
MAR04913: transport of CoA (cytosol to endoplasmic reticulum) | CoA [cytosol] <=> CoA [endoplasmic reticulum] | several | - | - | 14598172
MAR04914: transport of CoA (cytosol to mitochondria) | CoA [cytosol] <=> CoA [mitochondria] | several | - | SLC25A16 or SLC25A42 | 14598172, 19429682
MAR04916: transport of CoA (cytosol to nucleus) | CoA [cytosol] <=> CoA [nucleus] | several | - | - | 14598172
MAR04917: transport of CO2 (cytosol to endoplasmic reticulum) | CO2 [cytosol] <=> CO2 [endoplasmic reticulum] | several | - | - | 3888072, 911815
MAR04919: transport of CO2 (cytosol to extracellular) | CO2 [cytosol] <=> CO2 [extracellular] | several | - | - | 3888072, 911815
MAR04922: transport of CO2 (cytosol to mitochondria) | CO2 [cytosol] <=> CO2 [mitochondria] | several | - | - | 3888072, 911815
MAR04924: transport of CO2 (cytosol to peroxisome) | CO2 [cytosol] <=> CO2 [peroxisome] | several | - | - | 3888072, 911815
MAR04941: transport of CMP (cytosol to endoplasmic reticulum) | CMP [cytosol] <=> CMP [endoplasmic reticulum] | several | - | - | 7325681
MAR04945: transport of formyl-CoA (cytosol to peroxisome) | formyl-CoA [cytosol] <=> formyl-CoA [peroxisome] | several | - | - | 11300510, 16171773, 18288723, 3768436, 911815
MAR04948: transport of acetaldehyde (cytosol to extracellular) | acetaldehyde [cytosol] <=> acetaldehyde [extracellular] | several | - | - | -
MAR04949: transport of urea (cytosol to extracellular) | urea [cytosol] <=> urea [extracellular] | several | - | AQP9 or SLC14A2 or SLC14A1 | 10505683, 10747366, 11546670, 12571750, 12856182, 8514890, 9124577
MAR08861: transport of urea (cytosol to extracellular) | H2O [cytosol] + urea [cytosol] <=> H2O [extracellular] + urea [extracellular] | several | - | SLC14A2 or SLC14A1 | -
MAR04951: transport of urea (cytosol to mitochondria) | urea [cytosol] <=> urea [mitochondria] | several | - | AQP9 | 10505683, 10747366, 11546670, 12571750, 12856182, 8514890, 9124577
MAR04955: transport of disialyl-T antigen (cytosol to Golgi apparatus) | disialyl-T antigen [Golgi apparatus] => disialyl-T antigen [cytosol] | several | - | - | -
MAR07173: transport of disialyl-T antigen (cytosol to extracellular) | disialyl-T antigen [cytosol] <=> disialyl-T antigen [extracellular] | several | - | - | -
MAR04961: transport of N-acetylglucosamine (lysosome to endoplasmic reticulum) | N-acetylglucosamine [lysosome] <=> N-acetylglucosamine [endoplasmic reticulum] | several | - | - | 3988731, 6706970, 7050120
MAR04960: transport of N-acetylglucosamine (cytosol to endoplasmic reticulum) | N-acetylglucosamine [cytosol] <=> N-acetylglucosamine [endoplasmic reticulum] | several | - | - | 3988731, 6706970, 7050120
MAR04962: transport of N-acetylglucosamine (cytosol to lysosome) | N-acetylglucosamine [lysosome] => N-acetylglucosamine [cytosol] | several | - | - | 3988731, 6706970, 7050120
MAR04969: transport of nicotinamide (cytosol to extracellular) | nicotinamide [cytosol] <=> nicotinamide [extracellular] | several | - | - | 17928533
MAR04979: transport of thymine (cytosol to mitochondria) | thymine [cytosol] => thymine [mitochondria] | several | - | - | 12838422, 168203, 3728675, 8438778, 12006583, 14747464, 16595656, 17187757, 17279066, 6778226, 7479738, 7419607, 1260500
MAR04980: transport of thymine (cytosol to extracellular) | thymine [cytosol] <=> thymine [extracellular] | several | - | SLC29A2 | 12838422, 168203, 3728675, 8438778, 12006583, 14747464, 16595656, 17187757, 17279066, 6778226, 7479738, 7419607, 1260500
MAR04982: transport of sarcosine (cytosol to extracellular) | sarcosine [cytosol] <=> sarcosine [extracellular] | several | - | - | 11004451, 4684694, 5096515, 7388024
MAR04985: transport of guanine (cytosol to extracellular) | guanine [cytosol] <=> guanine [extracellular] | several | - | SLC29A2 | 12838422, 168203, 3728675, 8438778, 12006583, 14747464, 16595656, 17187757, 17279066, 6778226, 7479738, 7419607, 1260500
MAR04990: transport of H2S (cytosol to extracellular) | H2S [cytosol] <=> H2S [extracellular] | several | - | - | -
MAR04993: transport of pyridoxine (cytosol to extracellular) | pyridoxine [cytosol] <=> pyridoxine [extracellular] | several | - | - | 14977409
MAR04994: transport of spermidine (cytosol to extracellular) | spermidine [cytosol] <=> spermidine [extracellular] | several | - | SLC22A1 | 1526979
MAR04996: transport of glucosamine (cytosol to extracellular) | glucosamine [extracellular] => glucosamine [cytosol] | several | - | SLC2A1 or SLC2A4 | 12750891
MAR04998: transport of dGMP (cytosol to mitochondria) | dGMP [mitochondria] => dGMP [cytosol] | several | - | - | -
MAR05000: transport of ethanol (cytosol to extracellular) | ethanol [cytosol] <=> ethanol [extracellular] | several | - | - | -
MAR05002: transport of ribitol (cytosol to extracellular) | ribitol [cytosol] <=> ribitol [extracellular] | several | - | - | 15234337
MAR05005: transport of bilirubin (cytosol to extracellular) | bilirubin [extracellular] + Na+ [extracellular] => bilirubin [cytosol] + Na+ [cytosol] | several | - | CP | 11023036, 1554704, 18021224, 4553030, 8725559
MAR05009: transport of NO (cytosol to extracellular) | NO [cytosol] <=> NO [extracellular] | several | - | - | -
MAR05010: transport of pyridoxamine (cytosol to extracellular) | pyridoxamine [cytosol] <=> pyridoxamine [extracellular] | several | - | - | 14977409
MAR05011: transport of methylglyoxal (cytosol to extracellular) | methylglyoxal [cytosol] <=> methylglyoxal [extracellular] | several | - | - | -
MAR05012: transport of N-acetyl-D-mannosamine (extracellular to endoplasmic reticulum) | N-acetyl-D-mannosamine [endoplasmic reticulum] => N-acetyl-D-mannosamine [extracellular] | several | - | - | -
MAR05014: transport of dihydrothymine (cytosol to mitochondria) | dihydrothymine [mitochondria] => dihydrothymine [cytosol] | several | - | - | 1260500
MAR09981: Transport of 5, 6-Dihydrothymine, Sodium Symport | dihydrothymine [cytosol] + Na+ [cytosol] <=> dihydrothymine [extracellular] + Na+ [extracellular] | several | 3.1.1.4 | - | -
MAR09982: Transport of 5, 6-Dihydrothymine, Diffusion | dihydrothymine [cytosol] <=> dihydrothymine [extracellular] | several | 3.1.1.4 | - | -
MAR05020: transport of D-3-amino-isobutanoate (cytosol to extracellular) | D-3-amino-isobutanoate [cytosol] => D-3-amino-isobutanoate [extracellular] | several | - | - | -
MAR05022: transport of NH4+ (cytosol to mitochondria) | NH4+ [cytosol] <=> NH4+ [mitochondria] | several | - | RHAG or RHBG or RHCG | -
MAR05023: transport of NH4+ (cytosol to extracellular) | NH4+ [cytosol] <=> NH4+ [extracellular] | several | - | RHAG | -
MAR05036: transport of guanosine (cytosol to mitochondria) | guanosine [mitochondria] => guanosine [cytosol] | several | - | SLC29A1 | 12838422, 12006583, 14747464, 16595656, 17187757, 17279066, 7479738
MAR05037: transport of guanosine (cytosol to extracellular) | guanosine [cytosol] <=> guanosine [extracellular] | several | - | SLC29A1 or SLC29A2 | 12838422, 12006583, 14747464, 16595656, 17187757, 17279066, 7479738
MAR05129: transport of guanosine (cytosol to extracellular) | guanosine [extracellular] + Na+ [extracellular] => guanosine [cytosol] + Na+ [cytosol] | several | - | SLC28A2 or SLC28A3 | 12856181, 10772724
MAR07729: transport of guanosine (cytosol to lysosome) | guanosine [cytosol] <=> guanosine [lysosome] | several | - | SLC29A3 | -
MAR09889: Guanosine Transport in via Proton Symport Reversible | guanosine [extracellular] + H+ [extracellular] <=> guanosine [cytosol] + H+ [cytosol] | several | - | SLC28A3 | -
MAR06360: transport of guanosine (cytosol to extracellular) | guanosine [extracellular] + 2 Na+ [extracellular] => guanosine [cytosol] + 2 Na+ [cytosol] | several | - | SLC28A3 | 12856181
MAR05043: transport of H+ and Pi (inner mitochondria to mitochondria) | H+ [inner mitochondria] + Pi [cytosol] => H+ [mitochondria] + Pi [mitochondria] | several | - | SLC25A3 | 14598172, 18406340, 2670944, 8132483
MAR05047: transport of Pi (cytosol to lysosome) | Pi [lysosome] => Pi [cytosol] | several | - | - | 8691743
MAR05048: transport of arginine (cytosol to lysosome) | arginine [lysosome] => arginine [cytosol] | several | - | - | 17466261, 7718542, 10049700, 10072483, 10391915, 10574970, 11004451, 11311135, 11389679, 11557028, 11564694, 11742812, 11827462, 12117417, 12824232, 14574404, 14770310, 7690540, 9751058, 9759917, 12883891, 16288981, 1904693, 4424190, 6432599, 9868191, 15465786, 16082501
MAR05049: transport of asparagine (cytosol to lysosome) | asparagine [lysosome] => asparagine [cytosol] | several | - | SLC36A1 | 11452978
MAR05050: transport of aspartate (cytosol to lysosome) | aspartate [lysosome] => aspartate [cytosol] | several | - | SLC36A1 | -
MAR05051: transport of cysteine (cytosol to lysosome) | cysteine [lysosome] => cysteine [cytosol] | several | - | - | 911815
MAR05052: transport of glutamine (cytosol to lysosome) | glutamine [lysosome] => glutamine [cytosol] | several | - | SLC36A1 | 11311135, 11742806, 15280038, 16785209, 9829974
MAR05053: transport of glycine (cytosol to lysosome) | glycine [lysosome] => glycine [cytosol] | several | - | SLC36A1 | 16171773, 911815
MAR05054: transport of histidine (cytosol to lysosome) | histidine [lysosome] => histidine [cytosol] | several | - | SLC36A1 | 14770310, 11004451, 15465786, 16082501, 17466261, 7718542, 10049700, 10072483, 10391915, 10574970, 11311135, 11389679, 11557028, 11564694, 11742812, 11827462, 12117417, 12824232, 14574404, 7690540, 9751058, 9759917, 12883891, 16288981, 1904693, 4424190, 6432599, 9868191
MAR05055: transport of leucine (cytosol to lysosome) | leucine [lysosome] => leucine [cytosol] | several | - | SLC36A1 | 911815, 12930836, 16288981
MAR05056: transport of lysine (cytosol to lysosome) | lysine [lysosome] => lysine [cytosol] | several | - | SLC36A1 | 17466261, 7718542, 10049700, 10072483, 10391915, 10574970, 11004451, 11311135, 11389679, 11557028, 11564694, 11742812, 11827462, 12117417, 12824232, 14574404, 14770310, 7690540, 9751058, 9759917, 12883891, 16288981, 1904693, 4424190, 6432599, 9868191, 15465786, 16082501
MAR05057: transport of methionine (cytosol to lysosome) | methionine [lysosome] => methionine [cytosol] | several | - | - | 12930836, 16288981, 911815, 10049700, 10574970, 11389679, 11557028, 11564694, 12824232, 14574404
MAR05058: transport of phenylalanine (cytosol to lysosome) | phenylalanine [lysosome] => phenylalanine [cytosol] | several | - | SLC36A1 | 10049700, 10574970, 11389679, 11557028, 11564694, 12824232, 14574404
MAR05059: transport of proline (cytosol to lysosome) | proline [lysosome] => proline [cytosol] | several | - | SLC36A1 | 11004451, 911815
MAR05060: transport of serine (cytosol to lysosome) | serine [lysosome] => serine [cytosol] | several | - | SLC36A1 | 11004451, 911815
MAR05061: transport of tryptophan (cytosol to lysosome) | tryptophan [lysosome] => tryptophan [cytosol] | several | - | SLC36A1 | -
MAR05062: transport of tyrosine (cytosol to lysosome) | tyrosine [lysosome] => tyrosine [cytosol] | several | - | OCA2 | 12930836, 16288981, 911815, 10049700, 10574970, 11389679, 11557028, 11564694, 12824232, 14574404
MAR05063: transport of valine (cytosol to lysosome) | valine [lysosome] => valine [cytosol] | several | - | SLC36A1 | -
MAR05064: transport of alanine (cytosol to lysosome) | alanine [lysosome] => alanine [cytosol] | several | - | SLC36A1 | 4684694, 911815
MAR05065: transport of isoleucine (cytosol to lysosome) | isoleucine [lysosome] => isoleucine [cytosol] | several | - | SLC36A1 | 11004451, 11078698, 11311135, 11742806, 16785209, 911815
MAR05066: transport of threonine (cytosol to lysosome) | threonine [lysosome] => threonine [cytosol] | several | - | - | 911815
MAR05067: transport of glutamate (cytosol to lysosome) | glutamate [lysosome] => glutamate [cytosol] | several | - | SLC36A1 | -
MAR05198: transport of albumin (cytosol to extracellular) | albumin [cytosol] <=> albumin [extracellular] | several | - | - | 15843442, 2396980, 3578517, 9160046
MAR05197: transport of albumin (extracellular to lysosome) | albumin [extracellular] => albumin [lysosome] | several | - | - | 15843442, 2396980, 3578517, 9160046
MAR05200: transport of antichymotrypsin (cytosol to extracellular) | antichymotrypsin [cytosol] <=> antichymotrypsin [extracellular] | several | - | - | -
MAR05199: transport of antichymotrypsin (extracellular to lysosome) | antichymotrypsin [extracellular] => antichymotrypsin [lysosome] | several | - | - | -
MAR05202: transport of antitrypsin (cytosol to extracellular) | antitrypsin [cytosol] <=> antitrypsin [extracellular] | several | - | - | 12023832, 15843442, 2396980, 3578517, 7544533, 9160046
MAR05201: transport of antitrypsin (extracellular to lysosome) | antitrypsin [extracellular] => antitrypsin [lysosome] | several | - | - | 12023832, 15843442, 2396980, 3578517, 7544533, 9160046
MAR05203: transport of apoB100 (cytosol to endoplasmic reticulum) | apoB100 [cytosol] => apoB100 [endoplasmic reticulum] | several | - | - | 12006608
MAR05205: transport of apoA1 (cytosol to endoplasmic reticulum) | apoA1 [cytosol] => apoA1 [endoplasmic reticulum] | several | - | - | 12006608
MAR05206: transport of apoA1 (cytosol to extracellular) | apoA1 [cytosol] <=> apoA1 [extracellular] | several | - | - | 15976321, 16680030
MAR05204: transport of apoA1 (extracellular to lysosome) | apoA1 [extracellular] => apoA1 [lysosome] | several | - | - | 12006608
MAR05207: transport of apoC1 (cytosol to endoplasmic reticulum) | apoC1 [cytosol] => apoC1 [endoplasmic reticulum] | several | - | - | 12006608
MAR05209: transport of apoC2 (cytosol to endoplasmic reticulum) | apoC2 [cytosol] => apoC2 [endoplasmic reticulum] | several | - | - | 12006608
MAR05210: transport of apoC3 (cytosol to endoplasmic reticulum) | apoC3 [cytosol] => apoC3 [endoplasmic reticulum] | several | - | - | 12006608
MAR05211: transport of apoE (cytosol to endoplasmic reticulum) | apoE [cytosol] => apoE [endoplasmic reticulum] | several | - | - | 12006608
MAR05213: transport of fibrinogen (cytosol to extracellular) | fibrinogen [cytosol] <=> fibrinogen [extracellular] | several | - | - | 10766195, 11460506, 18676163, 2695254
MAR05212: transport of fibrinogen (extracellular to lysosome) | fibrinogen [extracellular] => fibrinogen [lysosome] | several | - | - | 10766195, 11460506, 18676163, 2695254
MAR05215: transport of haptoglobin (cytosol to extracellular) | haptoglobin [cytosol] <=> haptoglobin [extracellular] | several | - | - | -
MAR05214: transport of haptoglobin (extracellular to lysosome) | haptoglobin [extracellular] => haptoglobin [lysosome] | several | - | - | -
MAR05216: transport of plasminogen (cytosol to extracellular) | plasminogen [cytosol] <=> plasminogen [extracellular] | several | - | - | -
MAR05217: transport of plasminogen (extracellular to lysosome) | plasminogen [extracellular] => plasminogen [lysosome] | several | - | - | -
MAR05219: transport of prothrombin (cytosol to extracellular) | prothrombin [cytosol] <=> prothrombin [extracellular] | several | - | - | -
MAR05218: transport of prothrombin (extracellular to lysosome) | prothrombin [extracellular] => prothrombin [lysosome] | several | - | - | -
MAR05221: transport of [apotransferin] (cytosol to extracellular) | MAM00186c [cytosol] <=> MAM00186e [extracellular] | several | - | - | -
MAR05220: transport of [apotransferin] (extracellular to lysosome) | MAM00186e [extracellular] => MAM00186l [lysosome] | several | - | - | -
MAR05222: transport of mitoApo-[ACP] (cytosol to mitochondria) | mitoApo-[ACP] [cytosol] => mitoApo-[ACP] [mitochondria] | several | - | - | -
MAR05223: transport of mitothioredoxin (cytosol to mitochondria) | mitothioredoxin [cytosol] => mitothioredoxin [mitochondria] | several | - | - | -
MAR05225: transport of STAR (cytosol to mitochondria) | STAR [mitochondria] => STAR [cytosol] | several | - | - | -
MAR05224: transport of STAR (cytosol to lysosome) | STAR [cytosol] => STAR [lysosome] | several | - | - | -
MAR05226: transport of GM2A (cytosol to lysosome) | GM2A [cytosol] => GM2A [lysosome] | several | - | - | -
MAR05227: transport of apocytochrome-C (cytosol to mitochondria) | apocytochrome-C [cytosol] <=> apocytochrome-C [mitochondria] | several | - | - | -
MAR05228: transport of apocytochrome-C (cytosol to lysosome) | apocytochrome-C [cytosol] => apocytochrome-C [lysosome] | several | - | - | -
MAR05230: transport of LPL (cytosol to lysosome) | LPL [cytosol] => LPL [lysosome] | several | - | - | -
MAR05231: transport of LPL (cytosol to extracellular) | LPL [cytosol] <=> LPL [extracellular] | several | - | - | -
MAR05232: transport of HDL remnant (extracellular to lysosome) | HDL remnant [extracellular] => HDL remnant [lysosome] | several | - | - | -
MAR05236: transport of HDL (extracellular to endoplasmic reticulum) | HDL [endoplasmic reticulum] => HDL [extracellular] | several | - | - | -
MAR05237: transport of LDL remnant (extracellular to lysosome) | LDL remnant [extracellular] => LDL remnant [lysosome] | several | - | - | -
MAR05240: transport of LDL (extracellular to endoplasmic reticulum) | LDL [endoplasmic reticulum] => LDL [extracellular] | several | - | - | -
MAR05245: transport of VLDL (extracellular to endoplasmic reticulum) | VLDL [endoplasmic reticulum] => VLDL [extracellular] | several | - | - | -
MAR00006: lipoprotein lipase (VLDL) | VLDL => 10385 TAG-VLDL pool + VLDL remnant | extracellular | 3.1.1.34, 3.1.1.23 | MGLL or ABHD12 or SDC1 or ABHD6 or LPL or GPIHBP1 | -